Cyanoamino acid metabolism in Lactobacillus rhamnosus (strain ATCC 53103 / GG)
Subsystem of Path2Models BMID000000142530, a genome-scale metabolic model of Lactobacillus rhamnosus (strain ATCC 53103 / GG). It holds 8 reactions and 10 genes.
The model assigns no subsystems; reactions are grouped by the KEGG pathway of their KEGG reaction, so a group may be only a fragment of its pathway. Arrows are two-way because the pipeline did not curate directions.

reaction | equation | compartment | EC | gene rule | PMID
MNXR2619_i: 5,10-Methylenetetrahydrofolate:glycine hydroxymethyltransferase | (6R)-5,10-methylenetetrahydrofolate + H2O + glycine <=> L-serine + (6S)-5,6,7,8-tetrahydrofolate | intracellular | 2.1.2.1 | LRHM_1122 or MetaCyc_GCGS_1165_MONOMER | -
MNXR22682_i: RXN-5341.c | H2O + linamarin <=> beta-D-glucose + 2-hydroxy-2-methylpropanenitrile | intracellular | 3.2.1.21 | LRHM_0663 or MetaCyc_GCGS_95_MONOMER or MetaCyc_GCGS_2636_MONOMER | -
MNXR23958_i: RXN-9674.c | beta-D-glucose + (2R)-2-hydroxy-2-methylbutanenitrile <=> lotaustralin + H2O | intracellular | 3.2.1.21 | LRHM_0663 or MetaCyc_GCGS_95_MONOMER or MetaCyc_GCGS_2636_MONOMER | -
MNXR12066_i: RXN-9588.c | H2O + dhurrin <=> beta-D-glucose + (S)-4-hydroxymandelonitrile | intracellular | 3.2.1.-, 3.2.1.21 | LRHM_0663 | -
MNXR8496_i: amygdalin beta-glucosidase | H2O + (R)-amygdalin <=> (R)-prunasin + D-glucopyranose | intracellular | 3.2.1.117, 3.2.1.21 | LRHM_0663 | -
MNXR8497_i: (R)-Prunasin beta-D-glucohydrolase | H2O + (R)-prunasin <=> mandelonitrile + D-glucopyranose | intracellular | 3.2.1.118, 3.2.1.21 | LRHM_0663 | -
MNXR842_i: L-Asparagine amidohydrolase | NH4(+) + L-aspartate(1-) <=> L-asparagine zwitterion + H2O | intracellular | 3.5.1.1, 3.5.1.38, 3.5.5.4 | LRHM_2168 or LRHM_2092 or MetaCyc_GCGS_2224_MONOMER or MetaCyc_GCGS_2699_MONOMER | -
MNXR844_i: L-aspartate:ammonia ligase (AMP-forming) | H(+) + diphosphate(3-) + AMP + L-asparagine zwitterion <=> NH4(+) + ATP + L-aspartate(1-) | intracellular | 6.3.1.1, 6.3.5.4 | LRHM_2092 or LRHM_2168 or MetaCyc_GCGS_2147_MONOMER | -